Organism: Homo sapiens
Category: Metabolic

## Summary
A triglyceride (TG, triacylglycerol, TAG, or triacylglyceride) is an ester derived from glycerol and three fatty acids. Triglycerides are the main constituents of body fat in humans and other animals, as well as vegetable fat. They are also present in the blood to enable the bidirectional transference of adipose fat and blood glucose from the liver, and are a major component of human skin oils. (Wikipedia) De novo biosynthesis of triglycerides is also known as the phosphatidic acid pathway, and it is mainly associated with the liver and adipose tissue. All membrane-localized enzymes are coloured dark green in the image. First, dihydroxyacetone phosphate (or glycerone phosphate) from glycolysis is used by the cytosolic enzyme glycerol-3-phosphate dehydrogenase [NAD(+)] to synthesize sn-glycerol 3-phosphate. Second, the mitochondrial outer membrane enzyme glycerol-3-phosphate acyltransferase esterifies an acyl-group to the sn-1 position of sn-glycerol 3-phosphate to form 1-acyl-sn-glycerol 3-phosphate (lysophosphatidic acid or LPA). The next three steps are localized to the endoplasmic reticulum membrane. The enzyme 1-acyl-sn-glycerol-3-phosphate acyltransferase converts LPA into phosphatidic acid (1,2-diacyl-sn-glycerol 3-phosphate) by esterifying an acyl-group to the sn-2 position of the glycerol backbone. Next, magnesium-dependent phosphatidate phosphatase catalyzes the conversion of phosphatidic acid into diacylglycerol. Last, the enzyme diacylglycerol O-acyltransferase synthesizes triacylglycerol from diacylglycerol and a fatty acyl-CoA.

## Proteins
Glycerol-3-phosphate acyltransferase 1, mitochondrial (GPAM, Q9HCL2); Glycerol-3-phosphate dehydrogenase [NAD(+)], cytoplasmic (GPD1, P21695); 1-acyl-sn-glycerol-3-phosphate acyltransferase alpha (AGPAT1, Q99943); Diacylglycerol O-acyltransferase 1 (DGAT1, O75907); Phosphatidate phosphatase LPIN1 (LPIN1, Q14693)

## Metabolites
Arachidonyl-CoA; Coenzyme A; DG(20:3(8Z,11Z,14Z)/18:1(9Z)/0:0); Dihomo-gamma-Linolenoyl-CoA; Dihydroxyacetone phosphate; Glycerol 3-phosphate; Hydrogen Ion; LPA(20:3(8Z,11Z,14Z)/0:0); NAD; NADH; Oleoyl-CoA; PA(20:3(8Z,11Z,14Z)/18:1(9Z)); Phosphate; TG(20:3(8Z,11Z,14Z)/18:1(9Z)/20:4(5Z,8Z,11Z,14Z)); Water

## Reactions and transport
1. NADH + Dihydroxyacetone phosphate + Hydrogen Ion => NAD + Glycerol 3-phosphate; catalyst: Glycerol-3-phosphate dehydrogenase [NAD(+)], cytoplasmic (GPD1)
2. Dihomo-gamma-Linolenoyl-CoA + Glycerol 3-phosphate => Coenzyme A + LPA(20:3(8Z,11Z,14Z)/0:0); catalyst: Glycerol-3-phosphate acyltransferase 1, mitochondrial (GPAM)
3. Oleoyl-CoA + LPA(20:3(8Z,11Z,14Z)/0:0) => Coenzyme A + PA(20:3(8Z,11Z,14Z)/18:1(9Z)); catalyst: 1-acyl-sn-glycerol-3-phosphate acyltransferase alpha (AGPAT1)
4. Water + PA(20:3(8Z,11Z,14Z)/18:1(9Z)) => DG(20:3(8Z,11Z,14Z)/18:1(9Z)/0:0) + Phosphate; catalyst: Phosphatidate phosphatase LPIN1 (LPIN1)
5. DG(20:3(8Z,11Z,14Z)/18:1(9Z)/0:0) + Arachidonyl-CoA => Coenzyme A + TG(20:3(8Z,11Z,14Z)/18:1(9Z)/20:4(5Z,8Z,11Z,14Z)); catalyst: Diacylglycerol O-acyltransferase 1 (DGAT1)

## Linked pathways
Glycolysis via Dihydroxyacetone phosphate

## References
PMID 18238778, PMID 21873652, PMID 16214399, PMID 8944226, PMID 24549054, PMID 7772607, PMID 14702039, PMID 17974005

Pathway: De Novo Triacylglycerol Biosynthesis TG(20:3(8Z,11Z,14Z)/18:1(9Z)/20:4(5Z,8Z,11Z,14Z)) (SMP0035024, PW035926)